Nucleotide metabolism - Limnobacter thiooxidans
KEGG pathway lto01232
Organism: Limnobacter thiooxidans (Prokaryotes > Bacteria > Betaproteobacteria > Limnobacter)
Genes are placed on KEGG's reference pathway by orthology. The organism may not use every step.
Class: Pathway map

Deoxyribonucleotide biosynthesis, ADP/GDP/CDP/UDP => dATP/dGTP/dCTP/dUTP (module M00053, complete in this genome)
1) ADP => dADP. dADP + Thioredoxin disulfide + H2O <=> Thioredoxin + ADP (R02017, EC 1.17.4.1). Catalysed by ribonucleoside-diphosphate reductase alpha chain: RGQ30_05110; ribonucleoside-diphosphate reductase beta chain: RGQ30_05120.
2) dADP <=> dATP. ATP + dADP <=> ADP + dATP (R01137, EC 2.7.4.6). Catalysed by nucleoside-diphosphate kinase: ndk (RGQ30_14360).
3) New starting compound: GDP => dGDP. dGDP + Thioredoxin disulfide + H2O <=> GDP + Thioredoxin (R02019, EC 1.17.4.1). Catalysed by ribonucleoside-diphosphate reductase alpha chain: RGQ30_05110; ribonucleoside-diphosphate reductase beta chain: RGQ30_05120.
4) dGDP <=> dGTP. ATP + dGDP <=> ADP + dGTP (R01857, EC 2.7.4.6). Catalysed by nucleoside-diphosphate kinase: ndk.
5) New starting compound: CDP => dCDP. dCDP + Thioredoxin disulfide + H2O <=> Thioredoxin + CDP (R02024, EC 1.17.4.1). Catalysed by ribonucleoside-diphosphate reductase alpha chain: RGQ30_05110; ribonucleoside-diphosphate reductase beta chain: RGQ30_05120.
6) dCDP <=> dCTP. ATP + dCDP <=> ADP + dCTP (R02326, EC 2.7.4.6). Catalysed by nucleoside-diphosphate kinase: ndk.
7) New starting compound: UDP <=> dUDP. dUDP + Thioredoxin disulfide + H2O <=> Thioredoxin + UDP (R02018, EC 1.17.4.1). Catalysed by ribonucleoside-diphosphate reductase alpha chain: RGQ30_05110; ribonucleoside-diphosphate reductase beta chain: RGQ30_05120.
8) dUDP <=> dUTP. ATP + dUDP <=> ADP + dUTP (R02331, EC 2.7.4.6). Catalysed by nucleoside-diphosphate kinase: ndk.

Pyrimidine deoxyribonucleotide biosynthesis, UDP => dTTP (module M00938, complete in this genome)
1) UDP <=> dUDP. Reaction R02018 (RGQ30_05110, RGQ30_05120), as in step 7 of module M00053.
2) dUDP <=> dUTP. Reaction R02331 (ndk), as in step 8 of module M00053.
3) dUTP => dUMP. dUTP + H2O <=> dUMP + Diphosphate (R02100, EC 3.6.1.23). Catalysed by dUTP diphosphatase: dut (RGQ30_08960).
4) dUMP => dTMP. dUMP + 5,10-Methylenetetrahydrofolate <=> Dihydrofolate + dTMP (R02101, EC 2.1.1.45). Catalysed by thymidylate synthase: thyA (RGQ30_13550).
5) dTMP => dTDP. ATP + dTMP <=> ADP + dTDP (R02094, EC 2.7.4.9). Catalysed by dTMP kinase: tmk (RGQ30_15580).
6) dTDP <=> dTTP. ATP + dTDP <=> ADP + dTTP (R02093, EC 2.7.4.6). Catalysed by nucleoside-diphosphate kinase: ndk.

Guanine ribonucleotide biosynthesis, IMP => GDP,GTP (module M00050, complete in this genome)
1) IMP => Xanthosine 5'-phosphate. IMP + NAD+ + H2O <=> Xanthosine 5'-phosphate + NADH + H+ (R01130, EC 1.1.1.205). Catalysed by IMP dehydrogenase: guaB (RGQ30_15830).
2) Xanthosine 5'-phosphate => GMP. ATP + Xanthosine 5'-phosphate + Ammonia <=> AMP + Diphosphate + GMP (R01230, EC 6.3.5.2). Catalysed by GMP synthase (glutamine-hydrolysing): guaA (RGQ30_15810). Alternatively: ATP + Xanthosine 5'-phosphate + L-Glutamine + H2O <=> AMP + Diphosphate + GMP + L-Glutamate (R01231, EC 6.3.5.2). Catalysed by GMP synthase (glutamine-hydrolysing): guaA.
3) GMP <=> GDP. ATP + GMP <=> ADP + GDP (R00332, EC 2.7.4.8). Catalysed by guanylate kinase: gmk (RGQ30_10830).
4) GDP <=> GTP. ATP + GDP <=> ADP + GTP (R00330, EC 2.7.4.6). Catalysed by nucleoside-diphosphate kinase: ndk.

Pyrimidine ribonucleotide biosynthesis, UMP => UDP/UTP,CDP/CTP (module M00052, complete in this genome)
1) UMP <=> UDP. ATP + UMP <=> ADP + UDP (R00158, EC 2.7.4.22). Catalysed by uridylate kinase: pyrH (RGQ30_16080).
2) UDP <=> UTP. ATP + UDP <=> ADP + UTP (R00156, EC 2.7.4.6). Catalysed by nucleoside-diphosphate kinase: ndk.
3) UTP => CTP. ATP + UTP + Ammonia <=> ADP + Orthophosphate + CTP (R00571, EC 6.3.4.2). Catalysed by CTP synthase: RGQ30_12580. Alternatively: ATP + UTP + L-Glutamine + H2O <=> ADP + Orthophosphate + CTP + L-Glutamate (R00573, EC 6.3.4.2). Catalysed by CTP synthase: RGQ30_12580.
4) CTP <=> CDP. ATP + CDP <=> ADP + CTP (R00570, EC 2.7.4.6). Catalysed by nucleoside-diphosphate kinase: ndk.

Adenine ribonucleotide biosynthesis, IMP => ADP,ATP (module M00049, complete in this genome)
1) IMP => N6-(1,2-Dicarboxyethyl)-AMP. GTP + IMP + L-Aspartate <=> GDP + Orthophosphate + N6-(1,2-Dicarboxyethyl)-AMP (R01135, EC 6.3.4.4). Catalysed by adenylosuccinate synthase: RGQ30_19640.
2) N6-(1,2-Dicarboxyethyl)-AMP => AMP. N6-(1,2-Dicarboxyethyl)-AMP <=> Fumarate + AMP (R01083, EC 4.3.2.2). Catalysed by adenylosuccinate lyase: purB (RGQ30_26810).
3) AMP <=> ADP. ATP + AMP <=> 2 ADP (R00127, EC 2.7.4.3). Catalysed by adenylate kinase: adk (RGQ30_08820).
4) ADP <=> ATP. ATP + NDP <=> ADP + Nucleoside triphosphate (R00331, EC 2.7.4.6). Catalysed by nucleoside-diphosphate kinase: ndk.

Adenine ribonucleotide degradation, AMP => Urate (module M00958, partly present)
1) AMP => IMP. Reaction R00181. No gene is listed for this step.
2) IMP => Inosine. IMP + H2O <=> Inosine + Orthophosphate (R01126, EC 3.1.3.5). Catalysed by 5'/3'-nucleotidase: surE (RGQ30_14310).
3) From the substrate of step 1: AMP => Adenosine. AMP + H2O <=> Adenosine + Orthophosphate (R00183, EC 3.1.3.5). Catalysed by 5'/3'-nucleotidase: surE.
4) Adenosine => Inosine. Adenosine + H2O <=> Inosine + Ammonia (R01560, EC 3.5.4.4). Catalysed by purine-nucleoside/S-methyl-5'-thioadenosine phosphorylase / adenosine deaminase: pgeF (RGQ30_18560).
5) Inosine <=> Hypoxanthine. Inosine + Orthophosphate <=> Hypoxanthine + alpha-D-Ribose 1-phosphate (R01863, EC 2.4.2.1). Catalysed by purine-nucleoside/S-methyl-5'-thioadenosine phosphorylase / adenosine deaminase: pgeF; purine/pyrimidine-nucleoside phosphorylase: RGQ30_22260.
6) Hypoxanthine => Xanthine. Reaction R01768 or R01769. No gene is listed for this step.
7) Xanthine => Urate. Reaction R02103 or R02107. No gene is listed for this step.

Guanine ribonucleotide degradation, GMP => Urate (module M00959, partly present)
1) GMP => Guanosine. GMP + H2O <=> Guanosine + Orthophosphate (R01227, EC 3.1.3.5). Catalysed by 5'/3'-nucleotidase: surE.
2) Guanosine <=> Guanine. Guanosine + Orthophosphate <=> Guanine + alpha-D-Ribose 1-phosphate (R02147, EC 2.4.2.1). Catalysed by purine-nucleoside/S-methyl-5'-thioadenosine phosphorylase / adenosine deaminase: pgeF; purine/pyrimidine-nucleoside phosphorylase: RGQ30_22260.
3) Guanine => Xanthine. Reaction R01676. No gene is listed for this step.
4) Xanthine => Urate. Reaction R02103 or R02107. No gene is listed for this step.

Further reactions
  dGTP => Deoxyguanosine. dGTP + H2O <=> Deoxyguanosine + Triphosphate (R01856, EC 3.1.5.1). Catalysed by dGTPase: RGQ30_27840.
  dGMP => Deoxyguanosine. dGMP + H2O <=> Deoxyguanosine + Orthophosphate (R01968, EC 3.1.3.5). Catalysed by 5'/3'-nucleotidase: surE.
  dGMP <=> dGDP. ATP + dGMP <=> ADP + dGDP (R02090, EC 2.7.4.8). Catalysed by guanylate kinase: gmk.
  Uracil => UMP. UMP + Diphosphate <=> Uracil + 5-Phospho-alpha-D-ribose 1-diphosphate (R00966, EC 2.4.2.9). Catalysed by pyrimidine operon attenuation protein / uracil phosphoribosyltransferase: pyrR (RGQ30_25930).
  UMP => Uridine. UMP + H2O <=> Uridine + Orthophosphate (R00963, EC 3.1.3.5). Catalysed by 5'/3'-nucleotidase: surE.
  Uridine <=> Uracil. Uridine + Orthophosphate <=> Uracil + alpha-D-Ribose 1-phosphate (R01876, EC 2.4.2.2). Catalysed by purine/pyrimidine-nucleoside phosphorylase: RGQ30_22260.
  CMP => Cytidine. CMP + H2O <=> Cytidine + Orthophosphate (R00511, EC 3.1.3.5). Catalysed by 5'/3'-nucleotidase: surE.
  CMP <=> CDP. ATP + CMP <=> ADP + CDP (R00512, EC 2.7.4.25). Catalysed by CMP/dCMP kinase: cmk (RGQ30_08370).
  Cytidine <=> Cytosine. Cytidine + Orthophosphate <=> Cytosine + alpha-D-Ribose 1-phosphate (R02296, EC 2.4.2.2). Catalysed by purine/pyrimidine-nucleoside phosphorylase: RGQ30_22260.
  dUMP => dUDP. ATP + dUMP <=> ADP + dUDP (R02098, EC 2.7.4.9). Catalysed by dTMP kinase: tmk.
  dUMP => Deoxyuridine. dUMP + H2O <=> Deoxyuridine + Orthophosphate (R02102, EC 3.1.3.5). Catalysed by 5'/3'-nucleotidase: surE.
  dCMP => Deoxycytidine. dCMP + H2O <=> Deoxycytidine + Orthophosphate (R01664, EC 3.1.3.5). Catalysed by 5'/3'-nucleotidase: surE.
  dCMP <=> dCDP. ATP + dCMP <=> ADP + dCDP (R01665, EC 2.7.4.25). Catalysed by CMP/dCMP kinase: cmk.
  dCTP => dUTP. dCTP + H2O <=> dUTP + Ammonia (R02325, EC 3.5.4.13). Catalysed by dCTP deaminase: dcd (RGQ30_16840).
  dTMP => Thymidine. dTMP + H2O <=> Thymidine + Orthophosphate (R01569, EC 3.1.3.5). Catalysed by 5'/3'-nucleotidase: surE.
  Thymidine <=> Thymine. Thymidine + Orthophosphate <=> Thymine + 2-Deoxy-D-ribose 1-phosphate (R01570, EC 2.4.2.2). Catalysed by purine/pyrimidine-nucleoside phosphorylase: RGQ30_22260.
  dTTP => dTMP. dTTP + H2O <=> dTMP + Diphosphate (R11323, EC 3.6.1.-). Catalysed by nucleoside triphosphate pyrophosphatase: RGQ30_26420.
  Adenosine <=> AMP. ATP + Adenosine <=> ADP + AMP (R00185, EC 2.7.1.20). Catalysed by adenosine kinase: RGQ30_05400.
  Adenosine <=> Adenine. Adenosine + Orthophosphate <=> Adenine + alpha-D-Ribose 1-phosphate (R01561, EC 2.4.2.1). Catalysed by purine-nucleoside/S-methyl-5'-thioadenosine phosphorylase / adenosine deaminase: pgeF; purine/pyrimidine-nucleoside phosphorylase: RGQ30_22260.
  Xanthosine 5'-phosphate => Xanthosine. Xanthosine 5'-phosphate + H2O <=> Xanthosine + Orthophosphate (R02719, EC 3.1.3.5). Catalysed by 5'/3'-nucleotidase: surE.
  Xanthosine <=> Xanthine. Xanthosine + Orthophosphate <=> Xanthine + alpha-D-Ribose 1-phosphate (R02297, EC 2.4.2.1). Catalysed by purine/pyrimidine-nucleoside phosphorylase: RGQ30_22260.
  UTP => UMP. UTP + H2O <=> UMP + Diphosphate (R00662, EC 3.6.1.-). Catalysed by nucleoside triphosphate pyrophosphatase: RGQ30_26420.
  CTP => CMP. CTP + H2O <=> CMP + Diphosphate (R00515, EC 3.6.1.-). Catalysed by nucleoside triphosphate pyrophosphatase: RGQ30_26420.
  XTP => Xanthosine 5'-phosphate. XTP + H2O <=> Xanthosine 5'-phosphate + Diphosphate (R02720, EC 3.6.1.66). Catalysed by XTP/dITP diphosphohydrolase: rdgB (RGQ30_10880).
  dIDP <=> dITP. ATP + dIDP <=> ADP + dITP (R03530, EC 2.7.4.6). Catalysed by nucleoside-diphosphate kinase: ndk.
  dITP => 2'-Deoxyinosine 5'-phosphate. dITP + H2O <=> 2'-Deoxyinosine 5'-phosphate + Diphosphate (R03531, EC 3.6.1.66). Catalysed by XTP/dITP diphosphohydrolase: rdgB.
  2'-Deoxyinosine 5'-phosphate => Deoxyinosine. 2'-Deoxyinosine 5'-phosphate + H2O <=> Deoxyinosine + Orthophosphate (R12958, EC 3.1.3.5). Catalysed by 5'/3'-nucleotidase: surE.
  IDP <=> ITP. ATP + IDP <=> ADP + ITP (R00722, EC 2.7.4.6). Catalysed by nucleoside-diphosphate kinase: ndk.
  dAMP <=> dADP. ATP + dAMP <=> ADP + dADP (R01547, EC 2.7.4.3). Catalysed by adenylate kinase: adk.
  dAMP => Deoxyadenosine. dAMP + H2O <=> Deoxyadenosine + Orthophosphate (R02088, EC 3.1.3.5). Catalysed by 5'/3'-nucleotidase: surE.

Modules complete in this genome
  Adenine ribonucleotide biosynthesis, IMP => ADP,ATP (M00049)
  Guanine ribonucleotide biosynthesis, IMP => GDP,GTP (M00050)
  Pyrimidine ribonucleotide biosynthesis, UMP => UDP/UTP,CDP/CTP (M00052)
  Deoxyribonucleotide biosynthesis, ADP/GDP/CDP/UDP => dATP/dGTP/dCTP/dUTP (M00053)
  Pyrimidine deoxyribonucleotide biosynthesis, UDP => dTTP (M00938)
